blankName (QuantitativeBiology/ai-hackathon-humangem): Folate metabolism
Organism: Homo sapiens
64 reactions and 18 genes.

reaction | equation | compartment | EC | gene rule | PMID
MAR03925: 5,6,7,8-tetrahydrobiopterin:NAD+ oxidoreductase | dihydrobiopterin + H+ + NADH <=> NAD+ + tetrahydrobiopterin | cytosol | 1.5.1.34 | QDPR | 7317032
MAR04654: dihydrofolate:NAD+ oxidoreductase | folate + NADH <=> dihydrofolate + NAD+ | cytosol | 1.5.1.3 | DHFR2 or DHFR | 15153070, 1631094, 6882460
MAR04332: 5,6,7,8-tetrahydrofolate:NAD+ oxidoreductase | dihydrofolate + H+ + NADH <=> NAD+ + THF | cytosol | 1.5.1.3 | DHFR2 or DHFR | 15153070, 1631094, 6882460
MAR03972 | formaldehyde + THF => 5,10-methylene-THF + H2O | cytosol | - | - | -
MAR04442: 5,10-methylenetetrahydrofolate:NADP+ oxidoreductase | 5,10-methenyl-THF + NADPH <=> 5,10-methylene-THF + NADP+ | cytosol | 1.5.1.5 | MTHFD1 | 12937168, 14597174, 15033905, 16171773, 23838, 3053686, 8218174
MAR04446: 5-methyltetrahydrofolate:NADP+ oxidoreductase | 5,10-methylene-THF + 2 H+ + NADPH => 5-methyl-THF + NADP+ | cytosol | 1.5.1.20 | MTHFR | 7920641
MAR04448: 5-methyltetrahydrofolate:NAD+ oxidoreductase | 5,10-methylene-THF + 2 H+ + NADH => 5-methyl-THF + NAD+ | cytosol | 1.5.1.20 | MTHFR | 1119805, 2383427
MAR08144: 5,10-methylenetetrahydrofolate:NAD+ oxidoreductase | 5,10-methenyl-THF + NADH <=> 5,10-methylene-THF + NAD+ | cytosol | 1.5.1.5 | MTHFD1 | -
MAR04333: 5,6,7,8-tetrahydrofolate:NADP+ oxidoreductase | dihydrofolate + H+ + NADPH <=> NADP+ + THF | cytosol | 1.5.1.3 | DHFR2 or DHFR | 15153070, 16171773, 1631094, 6882460, 962851
MAR04338: Formate:tetrahydrofolate ligase (ADP-forming) | ATP + formate + THF => 10-formyl-THF + ADP + Pi | cytosol | 3.5.4.9, 6.3.4.3 | MTHFD1 | 12024029, 16171773, 3053686
MAR04336: 10-formyltetrahydrofolate:NADP+ oxidoreductase | 10-formyl-THF + H2O + NADP+ => CO2 + H+ + NADPH + THF | cytosol | 1.5.1.6 | ALDH1L2 or ALDH1L1 | 10204077, 12065246, 2733692, 3196754
MAR08108 | 4 ATP + 4 glutamate + THF => 4 ADP + 4 H+ + pentaglutamyl-folate(THF) + 4 Pi | cytosol | 6.3.2.17 | FPGS | -
MAR08109 | ATP + glutamate + pentaglutamyl-folate(THF) => ADP + H+ + hexaglutamyl-folate(THF) + Pi | cytosol | 6.3.2.17 | FPGS | -
MAR08110 | ATP + glutamate + hexaglutamyl-folate(THF) => ADP + H+ + heptaglutamyl-folate(THF) + Pi | cytosol | 6.3.2.17 | FPGS | -
MAR04503: 5,10-Methenyltetrahydrofolate 5-hydrolase (decyclizing) | 10-formyl-THF + H+ <=> 5,10-methenyl-THF + H2O | cytosol | 3.5.4.9 | MTHFD1 | 12937168, 16171773, 3053686
MAR03929: 5-Formiminotetrahydrofolate ammonia-lyase (cyclizing) | 5,10-methenyl-THF + NH3 <=> 5-formiminotetrahydrofolate + H+ | cytosol | 4.3.1.4 | FTCD | 10673422, 10773664, 14697341, 15272307, 7050870
MAR07908: 10-Formyltetrahydrofolate:L-glutamate ligase (ADP-forming) | 10-formyl-THF + 4 ATP + 4 glutamate => 10-formyl-THF-glu(5) + 4 ADP + 4 H+ + 4 Pi | cytosol | 6.3.2.17 | FPGS | -
MAR07910 | 10-formyl-THF-glu(5) + ATP + glutamate => 10-formyl-THF-glu(6) + ADP + H+ + Pi | cytosol | 6.3.2.17 | FPGS | -
MAR07912 | 10-formyl-THF-glu(6) + ATP + glutamate => 10-formyl-THF-glu(7) + ADP + H+ + Pi | cytosol | 6.3.2.17 | FPGS | -
MAR04655: dihydrofolate:NADP+ oxidoreductase | folate + NADPH <=> dihydrofolate + NADP+ | cytosol | 1.5.1.3 | DHFR2 or DHFR | 15153070, 16171773, 1631094, 4396284, 6882460, 962851
MAR08105 | 4 ATP + dihydrofolate + 4 glutamate => 4 ADP + 4 H+ + pentaglutamyl-folate(DHF) + 4 Pi | cytosol | 6.3.2.17 | FPGS | -
MAR08106 | ATP + glutamate + pentaglutamyl-folate(DHF) => ADP + H+ + hexaglutamyl-folate(DHF) + Pi | cytosol | 6.3.2.17 | FPGS | -
MAR08107 | ATP + glutamate + hexaglutamyl-folate(DHF) => ADP + H+ + heptaglutamyl-folate(DHF) + Pi | cytosol | 6.3.2.17 | FPGS | -
MAR04656: dihydrofolate:NADP+ oxidoreductase | folate + NADPH => dihydrofolate + NADP+ | mitochondria | 1.5.1.3 | DHFR2 or DHFR | 15153070, 16171773, 1631094, 4396284, 6882460, 962851
MAR04335: 5,6,7,8-tetrahydrofolate:NADP+ oxidoreductase | dihydrofolate + H+ + NADPH <=> NADP+ + THF | mitochondria | 1.5.1.3 | DHFR2 or DHFR | 15153070, 16171773, 1631094, 6882460, 962851
MAR04340: Formate:tetrahydrofolate ligase (ADP-forming) | ATP + formate + THF => 10-formyl-THF + ADP + Pi | mitochondria | 3.5.4.9, 6.3.4.3 | MTHFD2 or MTHFD1L or MTHFD2L | 12024029, 16171773, 3053686
MAR04505: 5,10-Methenyltetrahydrofolate 5-hydrolase (decyclizing) | 10-formyl-THF + H+ <=> 5,10-methenyl-THF + H2O | mitochondria | 3.5.4.9 | MTHFD2 or MTHFD1L or MTHFD2L | 12937168, 16171773, 3053686
MAR04440: 5,10-methylenetetrahydrofolate:NAD+ oxidoreductase | 5,10-methenyl-THF + NADH <=> 5,10-methylene-THF + NAD+ | mitochondria | 1.5.1.15 | MTHFD2 or MTHFD2L | 12024029, 1392622, 16171773, 3258307, 8218174
MAR04444: 5,10-methylenetetrahydrofolate:NADP+ oxidoreductase | 5,10-methenyl-THF + NADPH <=> 5,10-methylene-THF + NADP+ | mitochondria | 1.5.1.5 | MTHFD2 or MTHFD1 or MTHFD1L | 12937168, 14597174, 15033905, 16171773, 23838, 3053686, 8218174
MAR04665 | 5,10-methenyl-THF + H2O => 5-formyl-THF + H+ | mitochondria | 2.1.2.10 | SHMT2 | 11087421
MAR04666: 5-Formyltetrahydrofolate cyclo-ligase (ADP-forming) | 5-formyl-THF + ATP => 5,10-methenyl-THF + ADP + Pi | mitochondria | 6.3.3.2 | MTHFS | 12207015, 12764149, 8522195
MAR07909: 10-Formyltetrahydrofolate:L-glutamate ligase (ADP-forming) | 10-formyl-THF + 4 ATP + 4 glutamate => 10-formyl-THF-glu(5) + 4 ADP + 4 H+ + 4 Pi | mitochondria | 6.3.2.17 | FPGS | -
MAR07911 | 10-formyl-THF-glu(5) + ATP + glutamate => 10-formyl-THF-glu(6) + ADP + H+ + Pi | mitochondria | 6.3.2.17 | FPGS | -
MAR07913 | 10-formyl-THF-glu(6) + ATP + glutamate => 10-formyl-THF-glu(7) + ADP + H+ + Pi | mitochondria | 6.3.2.17 | FPGS | -
MAR08115 | 4 ATP + 4 glutamate + THF => 4 ADP + 4 H+ + pentaglutamyl-folate(THF) + 4 Pi | mitochondria | 6.3.2.17 | FPGS | -
MAR08116 | ATP + glutamate + pentaglutamyl-folate(THF) => ADP + H+ + hexaglutamyl-folate(THF) + Pi | mitochondria | 6.3.2.17 | FPGS | -
MAR08117 | ATP + glutamate + hexaglutamyl-folate(THF) => ADP + H+ + heptaglutamyl-folate(THF) + Pi | mitochondria | 6.3.2.17 | FPGS | -
MAR08112 | 4 ATP + dihydrofolate + 4 glutamate => 4 ADP + 4 H+ + pentaglutamyl-folate(DHF) + 4 Pi | mitochondria | 6.3.2.17 | FPGS | -
MAR08113 | ATP + glutamate + pentaglutamyl-folate(DHF) => ADP + H+ + hexaglutamyl-folate(DHF) + Pi | mitochondria | 6.3.2.17 | FPGS | -
MAR08114 | ATP + glutamate + hexaglutamyl-folate(DHF) => ADP + H+ + heptaglutamyl-folate(DHF) + Pi | mitochondria | 6.3.2.17 | FPGS | -
MAR09726: 5-Formyltetrahydrofolate:L-glutamate N-formiminotransferase | 5-formyl-THF + glutamate => H+ + THF + N-formyl-L-glutamate | cytosol | 2.1.2.5 | FTCD | -
MAR07145: GTP 3',8-cyclase [(8S)-3',8-cyclo-7,8-dihydroguanosine 5'-triphosphate-forming] | GTP + H2O => cPMP + PPi | cytosol | 4.1.99.18 | MOCS1 | -
MAR07146: thiocarboxylated molybdopterin synthase:cyclic pyranopterin phosphate sulfurtransferase | cPMP + 7 H+ + 8 NADPH + 2 PAPS => 8 H2O + molybdopterin + 8 NADP+ + 2 PAP | cytosol | - | MOCS2 | -
MAR07147: ATP:molybdopterin adenylyltransferase | ATP + H+ + molybdopterin => adenylated molybdopterin + PPi | cytosol | 2.7.7.75 | GPHN | -
MAR07922 | 10-formyl-THF-glu(7) + H2O => 10-formyl-THF-glu(6) + glutamate | extracellular | 3.4.19.9 | GGH | -
MAR07921 | 10-formyl-THF-glu(6) + H2O => 10-formyl-THF-glu(5) + glutamate | extracellular | 3.4.19.9 | GGH | -
MAR07920 | 10-formyl-THF-glu(5) + 4 H2O => 10-formyl-THF + 4 glutamate | extracellular | 3.4.19.9 | GGH | -
MAR07925 | 10-formyl-THF-glu(7) + H2O => 10-formyl-THF-glu(6) + glutamate | lysosome | 3.4.19.9 | GGH | -
MAR07919 | 10-formyl-THF-glu(6) + H2O => 10-formyl-THF-glu(5) + glutamate | lysosome | 3.4.19.9 | GGH | -
MAR07916 | 10-formyl-THF-glu(5) + 4 H2O => 10-formyl-THF + 4 glutamate | lysosome | 3.4.19.9 | GGH | -
MAR08139 | H2O + heptaglutamyl-folate(DHF) => glutamate + hexaglutamyl-folate(DHF) | extracellular | 3.4.19.9 | GGH | -
MAR08135 | H2O + hexaglutamyl-folate(DHF) => glutamate + pentaglutamyl-folate(DHF) | extracellular | 3.4.19.9 | GGH | -
MAR08129 | 4 H2O + pentaglutamyl-folate(DHF) => dihydrofolate + 4 glutamate | extracellular | 3.4.19.9 | GGH | -
MAR08140 | H2O + heptaglutamyl-folate(DHF) => glutamate + hexaglutamyl-folate(DHF) | lysosome | 3.4.19.9 | GGH | -
MAR08136 | H2O + hexaglutamyl-folate(DHF) => glutamate + pentaglutamyl-folate(DHF) | lysosome | 3.4.19.9 | GGH | -
MAR08130 | 4 H2O + pentaglutamyl-folate(DHF) => dihydrofolate + 4 glutamate | lysosome | 3.4.19.9 | GGH | -
MAR08141 | H2O + heptaglutamyl-folate(THF) => glutamate + hexaglutamyl-folate(THF) | extracellular | 3.4.19.9 | GGH | -
MAR08137 | H2O + hexaglutamyl-folate(THF) => glutamate + pentaglutamyl-folate(THF) | extracellular | 3.4.19.9 | GGH | -
MAR08132: tetrahydropteroyl-poly-gamma-glutamate gamma-glutamylhydrolase | 4 H2O + pentaglutamyl-folate(THF) => 4 glutamate + THF | extracellular | 3.4.19.9 | GGH | -
MAR08142 | H2O + heptaglutamyl-folate(THF) => glutamate + hexaglutamyl-folate(THF) | lysosome | 3.4.19.9 | GGH | -
MAR08138 | H2O + hexaglutamyl-folate(THF) => glutamate + pentaglutamyl-folate(THF) | lysosome | 3.4.19.9 | GGH | -
MAR08133: tetrahydropteroyl-poly-gamma-glutamate gamma-glutamylhydrolase | 4 H2O + pentaglutamyl-folate(THF) => 4 glutamate + THF | lysosome | 3.4.19.9 | GGH | -
MAR08143: 5-Formyltetrahydrofolate cyclo-ligase (ADP-forming) | 5-formyl-THF + ATP => 5,10-methenyl-THF + ADP + Pi | cytosol | 6.3.3.2 | MTHFS | -
MAR08758: formate:NAD+ oxidoreductase | formate + NAD+ => CO2 + NADH | cytosol | 1.5.1.6 | ALDH1L2 or ALDH1L1 | -

Genes: QDPR, FTCD, DHFR2, DHFR, ALDH1L2, ALDH1L1, MTHFD1, MTHFD2, MTHFD1L, MTHFD2L, MTHFR, SHMT2, MTHFS, MOCS1, MOCS2, GPHN, FPGS, GGH